A KEGG organism pathway
Organism: Cedecea neteri ND14a (Prokaryotes > Bacteria > Enterobacteria > Cedecea)
Derived from the reference map by orthology, which does not show that the pathway is active here.

Reaction sequence 1
(1) Phosphoenolpyruvate + D-Erythrose 4-phosphate => 2-Dehydro-3-deoxy-D-arabino-heptonate 7-phosphate. Phosphoenolpyruvate + D-Erythrose 4-phosphate + H2O <=> 2-Dehydro-3-deoxy-D-arabino-heptonate 7-phosphate + Orthophosphate (R01826, EC 2.5.1.54). Catalysed by 3-deoxy-7-phosphoheptulonate synthase: LH86_00365, LH86_13910, LH86_11225.
(2) 2-Dehydro-3-deoxy-D-arabino-heptonate 7-phosphate => 3-Dehydroquinate. 2-Dehydro-3-deoxy-D-arabino-heptonate 7-phosphate <=> 3-Dehydroquinate + Orthophosphate (R03083, EC 4.2.3.4). Catalysed by 3-dehydroquinate synthase: aroB (LH86_03695).
(3) 3-Dehydroquinate <=> 3-Dehydroshikimate. 3-Dehydroquinate <=> 3-Dehydroshikimate + H2O (R03084, EC 4.2.1.10). Catalysed by 3-dehydroquinate dehydratase II: LH86_03135.
(4) 3-Dehydroshikimate <=> Shikimate. Shikimate + NADP+ <=> 3-Dehydroshikimate + NADPH + H+ (R02413, EC 1.1.1.25). Catalysed by shikimate dehydrogenase: LH86_03245.
(5) Shikimate => Shikimate 3-phosphate. ATP + Shikimate <=> ADP + Shikimate 3-phosphate (R02412, EC 2.7.1.71). Catalysed by shikimate kinase: aroK (LH86_03700), LH86_10075.
(6) Shikimate 3-phosphate <=> 5-O-(1-Carboxyvinyl)-3-phosphoshikimate. Phosphoenolpyruvate + Shikimate 3-phosphate <=> Orthophosphate + 5-O-(1-Carboxyvinyl)-3-phosphoshikimate (R03460, EC 2.5.1.19). Catalysed by 3-phosphoshikimate 1-carboxyvinyltransferase: LH86_12155.
(7) 5-O-(1-Carboxyvinyl)-3-phosphoshikimate => Chorismate. 5-O-(1-Carboxyvinyl)-3-phosphoshikimate <=> Chorismate + Orthophosphate (R01714, EC 4.2.3.5). Catalysed by chorismate synthase: LH86_20455.

Reaction sequence 2
(1) Chorismate => Anthranilate. Chorismate + Ammonia <=> Anthranilate + Pyruvate + H2O (R00985, EC 4.1.3.27). Catalysed by anthranilate synthase component I: LH86_17025; anthranilate synthase/phosphoribosyltransferase: LH86_17030. Alternatively: Chorismate + L-Glutamine <=> Anthranilate + Pyruvate + L-Glutamate (R00986, EC 4.1.3.27). Catalysed by anthranilate synthase component I: LH86_17025; anthranilate synthase/phosphoribosyltransferase: LH86_17030.
(2) Anthranilate <=> N-(5-Phospho-D-ribosyl)anthranilate. N-(5-Phospho-D-ribosyl)anthranilate + Diphosphate <=> Anthranilate + 5-Phospho-alpha-D-ribose 1-diphosphate (R01073, EC 2.4.2.18). Catalysed by anthranilate synthase/phosphoribosyltransferase: LH86_17030.
(3) N-(5-Phospho-D-ribosyl)anthranilate <=> 1-(2-Carboxyphenylamino)-1-deoxy-D-ribulose 5-phosphate (R03509, EC 5.3.1.24). Catalysed by indole-3-glycerol phosphate synthase / phosphoribosylanthranilate isomerase: LH86_17035.
(4) 1-(2-Carboxyphenylamino)-1-deoxy-D-ribulose 5-phosphate <=> Indoleglycerol phosphate. 1-(2-Carboxyphenylamino)-1-deoxy-D-ribulose 5-phosphate <=> Indoleglycerol phosphate + CO2 + H2O (R03508, EC 4.1.1.48). Catalysed by indole-3-glycerol phosphate synthase: trpC (LH86_08360); indole-3-glycerol phosphate synthase / phosphoribosylanthranilate isomerase: LH86_17035.
(5) Indoleglycerol phosphate <=> L-Tryptophan. L-Serine + Indoleglycerol phosphate <=> L-Tryptophan + D-Glyceraldehyde 3-phosphate + H2O (R02722, EC 4.2.1.20). Catalysed by tryptophan synthase alpha chain: LH86_17045; tryptophan synthase beta chain: LH86_17040.

Reaction sequence 3
(1) Chorismate <=> Prephenate (R01715, EC 5.4.99.5). Catalysed by chorismate mutase / prephenate dehydratase: pheA (LH86_00350); chorismate mutase / prephenate dehydrogenase: tyrA (LH86_00360).
(2) Prephenate => Phenylpyruvate. Prephenate <=> Phenylpyruvate + H2O + CO2 (R01373, EC 4.2.1.51). Catalysed by chorismate mutase / prephenate dehydratase: pheA.
(3) Phenylpyruvate <=> L-Phenylalanine. L-Phenylalanine + 2-Oxoglutarate <=> Phenylpyruvate + L-Glutamate (R00694, EC 2.6.1.1, 2.6.1.57, 2.6.1.9). Catalysed by aspartate aminotransferase: LH86_12250; histidinol-phosphate aminotransferase: LH86_19150; aromatic-amino-acid transaminase: LH86_06680.

Reaction sequence 4
(1) Chorismate <=> Prephenate. Reaction R01715 (pheA, tyrA), as in step 1 of reaction sequence 3.
(2) Prephenate <=> 3-(4-Hydroxyphenyl)pyruvate. Prephenate + NAD+ <=> 3-(4-Hydroxyphenyl)pyruvate + CO2 + NADH + H+ (R01728, EC 1.3.1.12). Catalysed by chorismate mutase / prephenate dehydrogenase: tyrA.
(3) 3-(4-Hydroxyphenyl)pyruvate <=> L-Tyrosine. L-Tyrosine + 2-Oxoglutarate <=> 3-(4-Hydroxyphenyl)pyruvate + L-Glutamate (R00734, EC 2.6.1.1, 2.6.1.57, 2.6.1.9). Catalysed by aspartate aminotransferase: LH86_12250; histidinol-phosphate aminotransferase: LH86_19150; aromatic-amino-acid transaminase: LH86_06680.

Further reactions
Prephenate => L-Arogenate. Oxaloacetate + L-Arogenate <=> L-Aspartate + Prephenate (R01731, EC 2.6.1.57). Catalysed by aromatic-amino-acid transaminase: LH86_06680.
L-Arogenate => L-Phenylalanine. L-Arogenate <=> L-Phenylalanine + H2O + CO2 (R00691, EC 4.2.1.51). Catalysed by chorismate mutase / prephenate dehydratase: pheA.
Indoleglycerol phosphate <=> Indole. Indoleglycerol phosphate <=> Indole + D-Glyceraldehyde 3-phosphate (R02340, EC 4.2.1.20). Catalysed by tryptophan synthase alpha chain: LH86_17045; tryptophan synthase beta chain: LH86_17040.
Indole => L-Tryptophan. L-Serine + Indole <=> L-Tryptophan + H2O (R00674, EC 4.2.1.20). Catalysed by tryptophan synthase alpha chain: LH86_17045; tryptophan synthase beta chain: LH86_17040.

Name of this pathway: Phenylalanine, tyrosine and tryptophan biosynthesis - Cedecea neteri ND14a
KEGG pathway cen00400
Class: Metabolism > Amino acid metabolism

Modules complete in this genome
Shikimate pathway, phosphoenolpyruvate + erythrose-4P => chorismate (M00022)
Tryptophan biosynthesis, chorismate => tryptophan (M00023)
Phenylalanine biosynthesis, chorismate => phenylpyruvate => phenylalanine (M00024)
Tyrosine biosynthesis, chorismate => HPP => tyrosine (M00025)
